One subsystem of AGORA2 Helicobacter pylori Hp A 26, a genome-scale metabolic model of Helicobacter pylori Hp A 26, version 2.01: 6 reactions and 7 genes.
Reactions are grouped by the subsystem they have in other AGORA2 strains.

- L-arabinose <-> L-Ribulose in the cytoplasm. L-arabinose isomerase (EC 5.3.1.4), encoded by DV71_RS02835.
- 2-Dehydro-3-deoxy-D-gluconate + ATP -> 2-Dehydro-3-deoxy-D-gluconate 6-phosphate + ADP + H+ in the cytoplasm. 2-dehydro-3-deoxygluconokinase (EC 2.7.1.178, 2.7.1.45), encoded by DV71_RS06440.
- D-ribose <-> D-ribulose in the cytoplasm. D ribose aldose ketose isomerase, encoded by DV71_RS10020.
- gamma-D-Galactonolactone + H2O <-> D-Galactonate + H+ in the cytoplasm. D-Galactono-1,4-lactone hydroxyacylhydrolase, encoded by WP_000173957.1.
- L-Ribulose 5-phosphate <-> L-Xylulose 5-phosphate in the cytoplasm. L-ribulose-5-phosphate 3-epimerase, encoded by 992056.3.1481_38.peg.
- aldehydo-D-xylose <-> D-xylulose in the cytoplasm. xylose isomerase (EC 5.3.1.5), encoded by WP_000957630.1 or DV71_RS08135.

Genes: DV71_RS02835, DV71_RS06440, DV71_RS10020, WP_000173957.1, 992056.3.1481_38.peg, WP_000957630.1, DV71_RS08135

Subsystem: Pentose and glucuronate interconversions